632.0 (lanl/friendlyNets): Glyoxylate and dicarboxylate metabolism
Organism: Yersinia pestis
8 reactions and 12 genes.
The model file names no subsystems; reactions are grouped by the subsystem or pathway that their identifiers have in BiGG, VMH, KEGG or MetaCyc, so a group may be only a fragment of its pathway.

1. isocitrate glyoxylate-lyase (succinate-forming) (rxn00336_c0), EC 4.1.3.1
   Isocitrate <=> Succinate + Glyoxalate  (cytosol)
   Genes: AJJ39052.1

2. Glycolate:NADP+ oxidoreductase (rxn00324_c0), EC 1.1.1.26, 1.1.1.79
   Glycolate + NADP <=> NADPH + Glyoxalate + H+  (cytosol)
   Genes: AJJ40674.1 or AJJ40674.1

3. 4-hydroxy-2-oxoglutarate glyoxylate-lyase (pyruvate-forming) (rxn00328_c0), EC 4.1.3.16, 4.1.3.42
   4-Hydroxy-2-oxoglutarate <=> Pyruvate + Glyoxalate  (cytosol)
   Genes: AJJ41843.1 and AJJ41843.1

4. hydroxypyruvate aldose-ketose-isomerase (rxn01015_c0), EC 5.3.1.22
   Hydroxypyruvate <=> Tartronate semialdehyde  (cytosol)
   Genes: AJJ41147.1

5. hydrogen-peroxide:hydrogen-peroxide oxidoreductase (rxn00006_c0), EC 1.11.1.21, 1.11.1.6
   2 H2O + O2 => 2 H2O2  (cytosol)
   Genes: AJJ40965.1 or AJJ41269.1

6. 10-Formyltetrahydrofolate amidohydrolase (rxn00691_c0), EC 3.5.1.10
   H2O + 10-Formyltetrahydrofolate => Formate + H+ + Tetrahydrofolate  (cytosol)
   Genes: AJJ39367.1

7. Formate:NAD+ oxidoreductase (rxn00371_c0), EC 1.17.1.9, 1.2.1.2
   NAD + Formate => NADH + CO2  (cytosol)
   Genes: AJJ38766.1 or AJJ42077.1 or AJJ40621.1 or AJJ40287.1

8. 2-Phosphoglycolate phosphohydrolase (rxn00980_c0), EC 3.1.3.18
   2-Phosphoglycolate + H2O => Phosphate + Glycolate  (cytosol)
   Genes: AJJ42057.1